Reactions with no subsystem in Staphylococcus haemolyticus
Subsystem of 1283.78 (emmamglass/ProbioticsAndWomensHealth), a genome-scale metabolic model of Staphylococcus haemolyticus. It holds 101 reactions and 124 genes.
The model names genes by KEGG entries, such as cbb:CLD_2374. These are probably homologs, not this organism's own genes.

- Glycodeoxycholate + H2O <=> Deoxycholate + Glycine in the cytosol. Glycodeoxycholate amidohydrolase (EC 3.5.1.24), encoded by cbb:CLD_2374.
- 0.5 L-Alanine + 0.25 L-Arginine + 0.5 L-Asparagine + 0.5 L-Aspartate + 0.05 L-Cysteine + 0.25 L-Glutamine + 0.5 L-Glutamate + 0.5 Glycine + 0.05 L-Histidine + 0.5 L-Isoleucine + 0.5 L-Leucine + 0.5 L-Lysine + 0.25 L-Methionine + 0.5 L-Phenylalanine + 0.25 L-Proline + 0.5 L-Serine + 0.5 L-Threonine + 0.05 L-Tryptophan + 0.25 L-Tyrosine + 0.5 L-Valine + H2O + 20 ATP => Protein biosynthesis + 20 ADP + 20 Phosphate in the cytosol. Protein biosynthesis, no gene assigned.
- 0.4 Protein biosynthesis + 0.15 RNA transcription + 0.05 DNA replication + 0.05 Lipid + 0.2 Cell Wall polymer + 0.2 Cofactor Pool + 20 H2O + 20 ATP => Biomass + 20 ADP + 20 Phosphate in the cytosol. Biomass Reaction, no gene assigned.
- Taurodeoxycholate + H2O <=> Taurine + Deoxycholate in the cytosol. Taurodeoxycholate amidohydrolase (EC 3.5.1.24), encoded by cbb:CLD_2374.
- 2-Propyn-1-al + H2O + NAD <=> Propynoate + NADH + 2 H+ in the cytosol. 2-Propyn-1-al:NAD+ oxidoreductase (EC 1.2.1.3), encoded by sld:T261_0279 or sha:SH1033 or sha:SH0913 or sha:SH0547.
- 14 Farnesylfarnesylgeraniol + 37 1-4-Dihydroxy-2-naphthoate <=> 47 2dmmq7 + 27 CO2 + 14 PPi + 135 H+ in the cytosol. R05617_c, encoded by shh:ShL2_01784.
- 2 GTP <=> cdiGMP + 2 PPi + 2 H+ in the cytosol. Pled (EC 2.7.7.65), encoded by gba:J421_2715 or mhor:MSHOH_2111 or hni:W911_10195 or abas:ACPOL_1579 or des:DSOUD_1479 or hmr:Hipma_0333 or kst:KSMBR1_1896 or gtl:EP073_05690 or tjr:TherJR_1765.
- Adenylylselenate + ATP <=> 3'-Phosphoadenylylselenate + ADP + H+ in the cytosol. ATP:adenylylsulfate 3'-phosphotransferase (EC 2.7.1.25), encoded by aoz:HUE56_19560 or aol:S58_11700 or fer:FNB15_04195 or aar:Acear_2132 or shh:ShL2_00327.
- N-Acetylmuramoyl-Ala + H2O <=> N-Acetyl-D-muramoate + L-Alanine in the cytosol. N-Acetylmuramoyl-Ala amidohydrolase (EC 3.5.1.28), encoded by sug:SAPIG1492 or scap:AYP1020_2122 or oih:OB0220 or cdj:BFC22_03470 or dfg:B0537_14065 or stc:str2006 or shh:ShL2_01171 or lmo:lmo2558 or snl:BJD96_08690 or bcx:BCA_2566 or bcy:Bcer98_3449 or miq:B5D77_08715.
- D-Glc-beta-(1->4)-Glc-alpha-1-diphospho-ditrans,octacis-undecaprenol + GDP-mannose <=> D-Man-alpha-(1->3)-D-Glc-beta-(1->4)-D-Glc-alpha-1-diphospho-ditrans,octacis-undecaprenol + GDP in the cytosol. GDP-mannose:D-Glc-beta-(1->4)-Glc-alpha-1-diphospho-ditrans,octacis-undecaprenol 3-alpha-mannosyltransferase (EC 2.4.1.252), encoded by mmb:Mmol_1788.
- H2S2O3 + O-Acetyl-L-serine + trdrd <=> L-Cysteine + Acetate + H+ + Sulfite + trdox in the cytosol. O3-Acetyl-L-serine acetate-lyase (adding hydrogen sulfide) (EC 2.5.1.47, 2.5.1.49), encoded by laca:LAC1533_0130 or sha:SH0593 or shh:ShL2_02283 or gfe:Gferi_06120.
- 3 H2O + NADP + H2S <=> NADPH + 5 H+ + Sulfite in the cytosol. Hydrogen Sulfide Nadp Oxidoreductase, encoded by sha:SH0415 or sha:SH0414.
- L-Cysteine + O-Succinyl-L-homoserine => Cystathionine + Succinate + H+ in the cytosol. O-Succinylhomoserine (Thiol)-Lyase (EC 2.5.1.48), encoded by sha:SH2635.
- 3 Fumarate + ProtoporphyrinogenIX <=> 3 Succinate + Protoporphyrin in the cytosol. protoporphyrinogen oxidase (anaerobic) (EC 1.3.3.4), no gene assigned.
- dTDPglucose <=> dTDP-galactose in the cytosol. dTDPglucose 4-epimerase (EC 5.1.3.2), encoded by rul:UC8_24940 or baco:OXB_0094 or puv:PUV_23990 or tvo:TVG0060866 or shom:EGX58_06110.
- Sorbitol + NADP <=> L-Sorbose + NADPH + H+ in the cytosol. D-glucitol:NADP+ oxidoreductase (EC 1.1.1.289), encoded by capr:EQM14_03885.
- cellobiose 6-phoshate + H2O <=> beta-D-Glucose + beta-D-Glucose 6-phosphate in the cytosol. 6-Phospho-Beta-D-Glucosyl-(1->4)-D-Glucose 6-Phosphoglucohydrolase (EC 3.2.1.86), encoded by shh:ShL2_00350.
- 4-Carboxy-4-hydroxy-2-oxoadipate <=> 4-Carboxy-2-oxo-3-hexenedioate + H2O in the cytosol. 4-Carboxy-4-hydroxy-2-oxoadipate hydro-lyase (EC 4.2.1.80), encoded by ebw:BWG_0239 or shh:ShL2_02366.
- Adenosine 3-5-bisphosphate + H2O => Phosphate + AMP in the cytosol. 3'(2'),5'-BISPHOSPHATE-NUCLEOTIDASE-RXN (EC 3.1.3.7), encoded by sha:SH1221 or dat:HRM2_10850 or kst:KSMBR1_2007 or aae:aq_1630.
- Vitamin K + NADH + H+ <=> Reduced Vitamin K + NAD in the cytosol. NADH:(quinone-acceptor) oxidoreductase (EC 1.6.5.2), encoded by shh:ShL2_00125 or bmyo:BG05_2706 or swa:A284_10550 or abas:ACPOL_0291 or pdh:B9T62_06150.
- O2 + 2 Menaquinol <=> 2 H2O + 2 mql7 in the cytosol. menaquinol:O2 oxidoreductase (H+-transporting) (EC 1.10.3.12), encoded by sha:SH1904 or sha:SH1902 or sha:SH1901 or sha:SH1903.
- Base Q + tRNA guanine <=> tRNA queuine + Guanine in the cytosol. tRNA-guanine:queuine tRNA-ribosyltransferase (EC 2.4.2.29), encoded by shh:ShL2_01164 or psf:PSE_3210.
- 5beta-Cholestane-3alpha,7alpha,26-triol + NAD <=> NADH + H+ + 3alpha,7alpha-Dihydroxy-5beta-cholestan-26-al in the cytosol. rxn03282 (EC 1.1.1.1), encoded by reh:H16_B1699 or std:SPPN_10495.
- 3alpha,7alpha-Dihydroxy-5beta-cholestan-26-al + H2O + NAD <=> 3alpha,7alpha-Dihydroxy-5beta-cholestanate + NADH + 2 H+ in the cytosol. 3alpha,7alpha-Dihydroxy-5beta-cholestan-26-al:NAD+ oxidoreductase (EC 1.2.1.3), encoded by sld:T261_0279 or sha:SH1033 or sha:SH0913 or sha:SH0547.
- H2O + 1,3-Bisphospho-D-glycerate => Phosphate + H+ + 3-Phosphoglycerate in the cytosol. Acylphosphatase (EC 3.6.1.7), encoded by sha:SH1507.
- 2-Dehydro-D-galactonate + NADP <=> 2,5-diketo-D-gluconate + NADPH + H+ in the cytosol. 2-dehydro-L-idonate:NADP+ 5-oxidoreductase (EC 1.1.1.274), encoded by sdo:SD1155_03540 or sgd:ELQ87_38315 or srw:TUE45_07145.
- Selenomethionine + H2O + ATP <=> Se-Adenosylselenomethionine + Phosphate + PPi + H+ in the cytosol. Atp:L-Selenomethione S-Adenosyltransferase (EC 2.5.1.6), encoded by sha:SH1139.
- Monocarboxylic acid amide + H2O <=> NH3 + Carboxylic acid in the cytosol. Monocarboxylic acid amide amidohydrolase (EC 3.5.1.4), encoded by lagg:B0E33_10030 or vei:Veis_0353.
- tRNA uridine + C15812 + ATP <=> tRNA containing s2U + C15811 + PPi + AMP in the cytosol. [enzyme]-S-sulfanylcysteine:tRNA-uridine sulfurtransferase(ATP-hydrolysing) (EC 2.8.1.4), encoded by sha:SH1298.
- Methanol + H2O2 => Formaldehyde + 2 H2O in the cytosol. Methanol Hydrogen Peroxide Oxidoreductase (EC 1.11.1.21, 1.11.1.6, 1.11.1.7), encoded by shh:ShL2_01450 or rsa:RSal33209_0845.
- (4E,6E,8E,10E,12E,14E,16E,18E,20E)-2,6,10,15,19,23-hexamethyltetracosa-2,4,6,8,10,12,14,16,18,20,22-undecaene + 4 FADH2 => 4 FAD + Dehydrosqualene in the cytosol. 4,4'-Diapophytoene:Fad Oxidoreductase (EC 1.3.8.2), encoded by sha:SH0491.
- Citrate <=> Isocitrate in the cytosol. Aconitate Hydratase, Glyoxysome (EC 4.2.1.3), encoded by sha:SH1558.
- CO2 + H+ + Succinyl-CoA + Reducedferredoxin <=> CoA + 2-Oxoglutarate + Oxidizedferredoxin in the cytosol. 2-oxoglutarate synthase (EC 1.2.7.3), encoded by sha:SH1624 or sha:SH1623.
- L-2-Amino-4-(hydroxymethylphosphinyl)butanoate + Acetyl-CoA <=> N-Acetylphinothricin + CoA + H+ in the cytosol. acetyl-CoA:phosphinothricin N-acetyltransferase (EC 2.3.1.183), encoded by mmw:Mmwyl1_0493.
- S-(3-Methylbutanoyl)-dihydrolipoamide + CoA <=> Dihydrolipoamide + Isovaleryl-CoA in the cytosol. Dihydrolipoyllysine-Residue (2-Methylpropanoyl)Transferase, Isovaleryl-Coa Forming (EC 2.3.1.168), encoded by sha:SH1400.
- Dihydrolipoamide + NAD <=> Lipoamide + NADH + H+ in the cytosol. Dihydrolipoamide Dehydrogenase (EC 1.8.1.4), encoded by sha:SH1856 or sha:SH0227 or cbar:PATL70BA_2412 or sha:SH0223 or sha:SH1397.
- Pyruvate + H+ + Lipoamide => CO2 + S-Acetyldihydrolipoamide in the cytosol. PYRUVATEDECARB-RXN (EC 1.2.4.1), encoded by grl:LPB144_07740 or sha:SH1859 or sha:SH1858 or ppd:Ppro_1027.
- H+ + 3-Methyl-2-oxobutanoate + Lipoamide => CO2 + S-(2-Methylpropionyl)-dihydrolipoamide in the cytosol. 3-Methyl-2-Oxobutanoate:Lipoamide Oxidoreductase(Decarboxylating And Acceptor-2-Methylpropanoylating) (EC 1.2.4.4), encoded by sha:SH1399 or sta:STHERM_c19760 or sha:SH1398.
- 2-Oxo-3-methylvalerate + H+ + Lipoamide <=> CO2 + S-(2-Methylbutanoyl)-dihydrolipoamide in the cytosol. 2-oxoisovalerate dehydrogenase, putative / 3-methyl-2-oxobutanoate dehydrogenase, putative / branched-chain alpha-keto acid dehydrogenase E1 alpha subunit, putative (EC 1.2.4.4), encoded by sha:SH1399 or sta:STHERM_c19760 or sha:SH1398.
- S-(2-Methylbutanoyl)-dihydrolipoamide + CoA <=> 2-Methylbutyryl-CoA + Dihydrolipoamide in the cytosol. Dihydrolipoyllysine-Residue (2-Methylpropanoyl)Transferase, 2-Methylbutanoyl-Coa Forming (EC 2.3.1.168), encoded by sha:SH1400.
- NAD + 4-(Phosphonooxy)-threonine => NADH + CO2 + 3-Amino-2-oxopropyl phosphate in the cytosol. 4-(phosphonooxy)threonine:NAD oxidoreductase (EC 1.1.1.262), encoded by rhj:HZY79_12550.
- Se-Methylselenocysteine + (5-L-Glutamyl)-peptide <=> 5-L-Glutamyl-Se-methylselenocysteine + Peptide in the cytosol. (5-L-Glutamyl)-Peptide:Se-Methylselenocysteine 5-Glutamyltransferase (EC 2.3.2.2), encoded by sha:SH0535.
- Leukotriene C4 + H2O <=> LTD4 + 2-Aminoglutaric acid in the cytosol. gamma-glutamyltranspeptidase family protein (EC 2.3.2.2), encoded by sha:SH0535.
- 2-Aminoglutaric acid + H+ + L-3-Cyanoalanine => gamma-Glutamyl-3-aminopropiononitrile + H2O + CO2 in the cytosol. Gamma Glutamyl Beta Aminopropiononitrile Amidohydrolase, encoded by sha:SH0535.
- ATP + N-Acetyl-beta-D-glucosamine <=> 2-acetamido-2-deoxy-1-O-phosphonato-alpha-D-glucopyranose + ADP + H+ in the cytosol. ATP:N-acetyl-D-glucosamine 1-phosphotransferase (EC 2.7.1.162), encoded by metg:HT051_00430 or pmz:HMPREF0659_A5818.
- Cyanoglycoside + H2O <=> Cyanohydrin + D-Glucose in the cytosol. Cyanoglycoside glucohydrolase (EC 3.2.1.21), encoded by noa:BKM31_32915.
- NADH + H+ + Oxidized glutathione <=> NAD + 2 GSH in the cytosol. glutathione-disulfide reductase (EC 1.8.1.7), encoded by sha:SH0217 or llm:llmg_2331.
- Pyruvate + 2-Hydroxyethyl-ThPP <=> TPP + (2S)-2-hydroxy-2-methyl-3-oxobutanoate in the cytosol. (S)-2-Acetolactate pyruvate-lyase (carboxylating) (EC 2.2.1.6), encoded by sha:SH0978 or sha:SH0461 or sha:SH0979.
- 2-Oxobutyrate + 2-Hydroxyethyl-ThPP <=> 2-Aceto-2-hydroxybutanoate + TPP in the cytosol. (S)-2-Aceto-2-hydroxybutanoate pyruvate-lyase (carboxylating) (EC 2.2.1.6), encoded by sha:SH0978 or sha:SH0461 or sha:SH0979.
- Pyruvate + 2-Hydroxyethyl-ThPP <=> TPP + ALCTT in the cytosol. 2-Acetolactate pyruvate-lyase (carboxylating) (EC 2.2.1.6), encoded by sha:SH0978 or sha:SH0461 or sha:SH0979.
- 2 Farnesyldiphosphate => 2 PPi + 2 H+ + Dehydrosqualene in the cytosol. Farnesyl-Diphosphate:Farnesyl-Diphosphate Farnesyltransferase (4,4'-Diapophytoene Forming) (EC 2.5.1.96), encoded by sha:SH0490.
- 2 Cytochrome c3+ + H2O + Nitrite <=> 2 Cytochrome c2+ + Nitrate + 3 H+ in the cytosol. Nitrite:(acceptor) oxidoreductase (EC 1.7.99.4), encoded by sha:SH0654 or sha:SH0655 or sha:SH0657.
- 3 Nitrite <=> H2O + H+ + Nitrate + 2 NO in the cytosol. Nitrite:Nitrite Oxidoreductase (EC 1.7.6.1), no gene assigned.
- NADH + 2 O2 + 2 NO => NAD + H+ + 2 Nitrate in the cytosol. nitric oxide, NAD(P)H2:oxygen oxidoreductase (EC 1.14.12.17), no gene assigned.
- 3 Reduced-flavodoxins + 4 O2 + 2 L-Arginine + 4 H+ <=> 3 Oxidized-flavodoxins + 4 H2O + 2 Citrulline + 2 NO in the cytosol. rxn40643_c (EC 1.14.14.47), no gene assigned.
- ATP + D-Fructose <=> ADP + H+ + D-fructose-6-phosphate in the cytosol. Fructokinase (EC 2.7.1.1, 2.7.1.4), encoded by shh:ShL2_00881.
- O2 + L-Malate => H2O2 + Oxaloacetate in the cytosol. Malate Oxidase (EC 1.1.3.3), encoded by shh:ShL2_00592 or shh:ShL2_00348.
- (2Z,6Z,10Z,14Z,18Z,22Z,26Z,30Z,34E,38E)-3,7,11,15,19,23,27,31,35,39,43-undecamethyltetratetraconta-2,6,10,14,18,22,26,30,34,38,42-undecaen-1-yl phosphate + UDP-glucose <=> alpha-D-Glucopyranosyl-diphospho-ditrans,octacis-undecaprenol + UMP in the cytosol. UDP-glucose:ditrans,octacis-undecaprenyl-phosphate glucose phosphotransferase (EC 2.7.8.31), encoded by bic:LMTR13_09660.
- Acyl-[acyl-carrier protein] + NADP <=> trans-2,3-Dehydroacyl-[acyl-carrier protein] + NADPH + H+ in the cytosol. 1.3.1.10-RXN (EC 1.3.1.104, 1.3.1.39), encoded by sha:SH1947.
- 2 S + Protein N6-(octanoyl)lysine + S-Adenosyl-L-methionine <=> L-Methionine + H+ + 5'-Deoxyadenosine + Protein N6-(lipoyl)lysine in the cytosol. Protein N6 Octanoyl Lysine Sulfur Sulfurtransferase, encoded by shh:ShL2_01887.
- Purine + Ribose 1-phosphate => Nebularine + Phosphate in the cytosol. Purine-Nucleoside:Phosphate Ribosyltransferase (EC 2.4.2.1), encoded by shh:ShL2_00787.
- N-Acyl-L-homoserine lactone + H2O <=> N-Acyl-L-homoserine + H+ in the cytosol. N-acyl-L-homoserine-lactone lactonohydrolase (EC 3.1.1.81), encoded by gac:GACE_1504.
- NADP + 6-O-phosphonato-alpha-D-glucopyranose <=> NADPH + H+ + 6-phospho-D-glucono-1-5-lactone in the cytosol. Glucose 6-Phosphate Dehydrogenase (G6P-A) (EC 1.1.1.49), encoded by sha:SH1411.
- Cobalt-precorrin 6B + 2 S-Adenosyl-L-methionine <=> Cobalt-precorrin 8 + CO2 + 2 S-Adenosyl-homocysteine + H+ in the cytosol. precorrin-6Y C5,15-methyltransferase (decarboxylating) (EC 2.1.1.132), encoded by mig:Metig_1024.
- tRNA with a 3' cytidine + CTP <=> tRNA with a 3' CC + PPi + H+ in the cytosol. CTP:tRNA cytidylyltransferase (EC 2.7.7.72), encoded by sha:SH1455.
- tRNA with a 3' CC + ATP <=> tRNA with a 3' CCA end + PPi + H+ in the cytosol. ATP:tRNA adenylyltransferase (EC 2.7.7.72), encoded by sha:SH1455.
- [Protein]-L-serine + UDP-N-acetylglucosamine <=> [Protein]-3-O-(N-acetyl-D-glucosaminyl)-L-serine + UDP in the cytosol. UDP-N-acetyl-D-glucosamine:protein-O-beta-N-acetyl-D-glucosaminyl transferase (EC 2.4.1.255), encoded by cyc:PCC7424_2942.
- 1,2-Diacyl-sn-glycerol ditetradecanoyl + ATP <=> 1,2-ditetradecanoyl-sn-glycerol 3-phosphate + ADP in the cytosol. diacylglycerol kinase (n-C14:0) (EC 2.7.1.107), no gene assigned.
- 1-tetradecanoyl-sn-glycerol 3-phosphate + H+ + Myristoyl-ACP <=> 1,2-ditetradecanoyl-sn-glycerol 3-phosphate + ACP in the cytosol. 1-tetradecanoyl-sn-glycerol 3-phosphate O-acyltransferase (n-C14:0) (EC 2.3.1.51), no gene assigned.
- Glycerol-3-phosphate + Myristoyl-ACP <=> ACP + 1-tetradecanoyl-sn-glycerol 3-phosphate in the cytosol. glycerol-3-phosphate acyltransferase (C14:0) (EC 2.3.1.15), no gene assigned.
- CDP-1,2-ditetradecanoylglycerol + H2O <=> CMP + H+ + 1,2-ditetradecanoyl-sn-glycerol 3-phosphate in the cytosol. CDP-Diacylglycerol pyrophostatase (n-C14:0) (EC 3.6.1.26), no gene assigned.
- UDP-glucose + 1,2-Diacyl-sn-glycerol ditetradecanoyl <=> UDP + Monoglucosyl-1,2 dimyristoylglycerol in the cytosol. myristoyl-UDP-glucosyltransferase (monoglucosyl), no gene assigned.
- Monoglucosyl-1,2 dimyristoylglycerol + UDP-glucose <=> Diglucosyl-1,2 dimyristoylglycerol + UDP in the cytosol. myristoyl-UDP-glucosyltransferase (diglucosyl), no gene assigned.
- 0.005 Phosphatidylglycerophosphate dihexadecanoyl + 0.005 Phosphatidylglycerophosphate ditetradecanoyl + 0.005 Phosphatidylglycerol dioctadecanoyl + 0.005 Diglucosyl-1,2 dipalmitoylglycerol + 0.005 Diglucosyl-1,2 dimyristoylglycerol + 0.005 Monoglucosyl-1,2 dipalmitoylglycerol + 0.005 Monoglucosyl-1,2 dimyristoylglycerol => Lipid in the cytosol. Lipid composition, no gene assigned.
- N-Acetyl-beta-D-mannosaminyl-1,4-N-acetyl-D- glucosaminyldiphosphoundecaprenol + CDPglycerol => CMP + Teichoic acid in the cytosol. Teichoic acid biosynthesis, no gene assigned.
- 0.05 Teichoic acid + 1.5 generic peptidoglycan (mass) => Cell Wall polymer in the cytosol. Gram positive cell wall biosynthesis, no gene assigned.
- 1,2-Diacyl-sn-glycerol dihexadecanoyl + ATP <=> 1,2-dihexadecanoyl-sn-glycerol 3-phosphate + ADP in the cytosol. diacylglycerol kinase (n-C16:0) (EC 2.7.1.107), no gene assigned.
- H2O + 1,2-dihexadecanoyl-sn-glycerol 3-phosphate <=> H+ + Palmitate + 2-hexadecanoyl-sn-glycerol 3-phosphate in the cytosol. Phospholipase A1 (phosphatidate, n-C16:0) (periplasm) (EC 3.1.1.32), no gene assigned.
- 2-hexadecanoyl-sn-glycerol 3-phosphate + H2O <=> 2 H+ + Glycerol-3-phosphate + Palmitate in the cytosol. Lysophospholipase L2 (2-acylglycerophosphotidate, n-C16:0) (EC 3.1.1.5), no gene assigned.
- 2-octadecanoyl-sn-glycerol 3-phosphate + H2O <=> ocdca + 2 H+ + Glycerol-3-phosphate in the cytosol. Lysophospholipase L2 (2-acylglycerophosphotidate, n-C18:0) (EC 3.1.1.5), no gene assigned.
- Glycerol-3-phosphate + CDP-1,2-ditetradecanoylglycerol <=> Phosphatidylglycerophosphate ditetradecanoyl + CMP in the cytosol. Phosphatidylglycerol synthase (n-C14:0) (EC 2.7.8.5), no gene assigned.
- Glycerol-3-phosphate + CDP-1,2-dihexadecanoylglycerol <=> CMP + Phosphatidylglycerophosphate dihexadecanoyl in the cytosol. Phosphatidylglycerol synthase (n-C16:0) (EC 2.7.8.5), no gene assigned.
- H2O + 1,2-dioctadecanoyl-sn-glycerol 3-phosphate <=> H+ + ocdca + 2-octadecanoyl-sn-glycerol 3-phosphate in the cytosol. Phospholipase A1 (phosphatidate, n-C18:0) (periplasm) (EC 3.1.1.32), no gene assigned.
- CDP-1,2-dihexadecanoylglycerol + H2O <=> CMP + H+ + 1,2-dihexadecanoyl-sn-glycerol 3-phosphate in the cytosol. CDP-Diacylglycerol pyrophostatase (n-C16:0) (EC 3.6.1.26), no gene assigned.
- Undecaprenyl-diphospho-N-acetylmuramoyl-(N-acetylglucosamine)-L-alanyl-gamma-D-glutamyl-L-lysyl-D-alanyl-D-alanine + Undecaprenyl-diphospho-N-acetylmuramoyl--N-acetylglucosamine-L-ala-D-glu-meso-2-6-diaminopimeloyl-D-ala-D-ala + 4 ATP + H2O => generic peptidoglycan (mass) + Bactoprenyl diphosphate + 0.5 D-Alanine + 4 ADP + 4 Phosphate in the cytosol. Peptidoglycan synthesis, no gene assigned.
- H2O + UDPMurAc(oyl-L-Ala-D-gamma-Glu-L-Lys-D-Ala-D-Ala) <=> UDP-N-acetylmuramoyl-L-alanyl-D-glutamyl-L-lysyl-D-alanine + D-Alanine in the cytosol. UDP-N-acetylmuramoyl-L-alanyl-gamma-D-glutamyl-L-lysyl-D-alanyl-D-alanine carboxypeptidase, no gene assigned.
- H2O + UDP-N-acetylmuramoyl-L-alanyl-D-glutamyl-L-lysyl-D-alanyl-D-alanine <=> UDP-N-acetylmuramoyl-L-alanyl-D-glutamyl-L-lysyl-D-alanine + D-Alanine in the cytosol. Udp-N-Acetylmuramoyl-L-Alanyl-Gamma-D-Glutamyl-L-Lysyl-D-Alanyl-D-Alanine Carboxypeptidase (EC 3.4.17.8), no gene assigned.
- 0.5 CTP + 0.5 UTP + 2 ATP + 0.5 GTP + H2O => RNA transcription + 2 ADP + 2 Phosphate + PPi in the cytosol. RNA transcription, no gene assigned.
- dATP + 0.5 dCTP + TTP + 0.5 dGTP + 4 ATP + H2O => DNA replication + 4 ADP + 4 Phosphate + PPi in the cytosol. DNA replication, no gene assigned.
- H2O [extracellular] + ATP [cytosol] + 2 K+ [extracellular] + 3 Na+ [extracellular] <=> 2 K+ [cytosol] + ADP [cytosol] + Phosphate [cytosol] + H+ [cytosol] + 3 Na+ [cytosol]. Sodium Pump (EC 3.6.3.9, 7.2.2.l), no gene assigned.
- UDP-glucose + 1,2-Diacyl-sn-glycerol dihexadecanoyl <=> UDP + Monoglucosyl-1,2 dipalmitoylglycerol in the cytosol. palmitoyl-UDP-glucosyltransferase (monoglucosyl), no gene assigned.
- Monoglucosyl-1,2 dipalmitoylglycerol + UDP-glucose <=> Diglucosyl-1,2 dipalmitoylglycerol + UDP in the cytosol. palmitoyl-UDP-glucosyltransferase (diglucosyl), no gene assigned.
- O2 + ADP + Phosphate + H+ + 5-Methyltetrahydrofolate => 2 H2O + ATP + 10-Formyltetrahydrofolate in the cytosol. 5-formyltetrahydrofolate cyclo-ligase, no gene assigned.
- 0.005 BIOT + 0.005 PAN + 0.005 Pyridoxol + 0.005 Folate + 0.005 Nicotinamide + 0.005 ABEE + 0.005 Riboflavin + 0.005 Thiamin + 0.005 Co2+ + 0.005 Mn2+ + 0.005 Mg + 0.005 Na+ + 0.005 Ca2+ + 0.005 Fe2+ + 0.005 K+ + 0.005 Cl- + 0.005 Acetyl-CoA + 0.0005 CoA + 0.0005 FAD + 0.005 NAD + 0.005 NADH + 0.005 NADP + 0.005 NADPH + 0.005 ATP + 0.005 ADP + 0.5 Phosphate + 0.005 PPi + 0.005 GTP + 0.005 GDP => Cofactor Pool in the cytosol. Cofactor Pool, no gene assigned.
- 12 Reduced-ferredoxins + 40 H2O + 40 ATP + N2 <=> 12 Oxidized-ferredoxins + 40 ADP + 40 Phosphate + 2 NH3 + 26 H+ + 3 H2 in the cytosol. rxn41598_c (EC 1.18.6.2), no gene assigned.
- Carboxybiotin-carboxyl-carrier protein + Acetyl-CoA <=> Malonyl-CoA + Holo-[carboxylase] in the cytosol. Acetyl-Coa Carboxylase (Biotin-Dependent) (EC 6.4.1.2), encoded by sha:SH1225 or sha:SH1224.
- 14 NADPH + Acetyl-CoA + 20 H+ + 7 Malonyl-CoA => 6 H2O + 14 NADP + 8 CoA + 7 CO2 + Palmitate in the cytosol. B-Ketoacyl Synthetase (Palmitate, N-C16:0), no gene assigned.
- 16 NADPH + Acetyl-CoA + 23 H+ + 8 Malonyl-CoA => 7 H2O + 16 NADP + 9 CoA + 8 CO2 + ocdca in the cytosol. B-Ketoacyl Synthetase (Octadecanoate), no gene assigned.
- ATP + H2CO3 + Holo-[carboxylase] <=> ADP + Phosphate + H+ + Carboxybiotin-carboxyl-carrier protein in the cytosol. biotin carboxylase (EC 6.3.4.14), encoded by sha:SH1389 or sha:SH1313.
- 2 Phosphatidylglycerol dioctadecanoyl <=> cardiolipin tetraoctadecanoyl + Glycerol in the cytosol. cardiolipin synthase (periplasmic, n-C18:0), no gene assigned.
- cardiolipin tetraoctadecanoyl + H2O <=> 1,2-dioctadecanoyl-sn-glycerol 3-phosphate + Phosphatidylglycerol dioctadecanoyl in the cytosol. cardiolipin hydrolase (periplasm, n-C18:0), no gene assigned.